AGORA 1.03 Oxalobacter formigenes OXCC13: Citric acid cycle
Organism: Oxalobacter formigenes OXCC13
11 reactions and 9 genes.

reaction | equation | compartment | EC | gene rule | PMID
Aconitase | Citrate <=> Isocitrate | cytosol | 4.2.1.3 | 556269.4.peg.1331 | -
aconitase (half-reaction B, Isocitrate hydro-lyase) | cis-Aconitate + H2O <=> Isocitrate | cytosol | 4.2.1.3 | 556269.4.peg.1331 | -
Isocitrate Dehydrogenase (NADP) | Isocitrate + NADP+ => 2-Oxoglutarate + CO2 + NADPH | cytosol | - | 556269.4.peg.1000 | -
2-oxoglutarate dehydrogenase | 2-Oxoglutarate + H+ + Thiamine diphosphate => 3-Carboxy-1-hydroxypropyl-ThPP + CO2 | cytosol | - | 556269.4.peg.1669 | -
3-Carboxy-1-hydroxypropyl-ThPP:lipoamide | 3-Carboxy-1-hydroxypropyl-ThPP + lipoamide <=> S-Succinyldihydrolipoamide + Thiamine diphosphate | cytosol | - | 556269.4.peg.1669 | -
aconitase (half-reaction A, Citrate hydro-lyase) | Citrate <=> cis-Aconitate + H2O | cytosol | 4.2.1.3 | 556269.4.peg.1331 | -
Fumarase | Fumarate + H2O <=> (S)-malate(2-) | cytosol | 4.2.1.2 | 556269.4.peg.1467 | -
Oxaloacetate synthase, reversible | Citrate + CoA + H+ <=> Acetyl-CoA + H2O + Oxaloacetate | cytosol | - | 556269.4.peg.1664 | -
pyruvate carboxylase | ATP + Bicarbonate + pyruvate => ADP + H+ + Oxaloacetate + phosphate | cytosol | 6.4.1.1 | 556269.4.peg.879 | -
succinyl-CoA synthetase (ADP-forming) | ATP + CoA + Succinate <=> ADP + phosphate + Succinyl-CoA | cytosol | 6.2.1.5 | 556269.4.peg.689 and 556269.4.peg.690 | -
succinyl-CoA:enzyme N6-(dihydrolipoyl)lysine S-succinyltransferase, irreversible | dihydrolipoamide + Succinyl-CoA => S-Succinyldihydrolipoamide + CoA | cytosol | - | 556269.4.peg.1670 | -